One subsystem of Lactobacillus satsumensis DSM 16230 = JCM 12392 (Tjmoutinho/Lactobacillus), a genome-scale metabolic model of Liquorilactobacillus satsumensis DSM 16230 = JCM 12392: 10 reactions and 8 genes.
The model file names no subsystems; reactions are grouped by the subsystem or pathway that their identifiers have in BiGG, VMH, KEGG or MetaCyc, so a group may be only a fragment of its pathway.

reaction | equation | compartment | EC | gene rule | PMID
sn-Glycero-3-phosphocholine glycerophosphohydrolase | H2O + Glycerophosphocholine => H+ + Glycerol-3-phosphate + Choline | cytosol | 3.1.4.2, 3.1.4.46 | 1423801_._4_._peg_._1192 | -
sn-Glycerol-3-phosphate:NADP+ 2-oxidoreductase | NADP + Glycerol-3-phosphate <=> NADPH + H+ + Glycerone-phosphate | cytosol | 1.1.1.94 | 1423801_._4_._peg_._2219 or 1423801_._4_._peg_._2219 | -
sn-Glycerol-3-phosphate:NAD+ 2-oxidoreductase | NAD + Glycerol-3-phosphate <=> NADH + H+ + Glycerone-phosphate | cytosol | 1.1.1.8, 1.1.1.94 | 1423801_._4_._peg_._2219 or 1423801_._4_._peg_._2219 | -
Acyl-CoA:glycerone-phosphate O-acyltransferase | Glycerone-phosphate + Acyl-CoA <=> CoA + Acylglycerone phosphate | cytosol | 2.3.1.42 | 1423801_._4_._peg_._1162 or 1423801_._4_._peg_._2062 | -
sn-Glycerol-3-phosphate:(acceptor) 2-oxidoreductase | FAD + H+ + Glycerol-3-phosphate <=> Glycerone-phosphate + FADH2 | cytosol | 1.1.5.3, 1.1.99.5 | 1423801_._4_._peg_._1212 | -
CTP:sn-glycerol-3-phosphate cytidylyltransferase | CTP + Glycerol-3-phosphate => PPi + CDPglycerol | cytosol | 2.7.7.39 | - | -
ATP:choline phosphotransferase | ATP + Choline <=> ADP + H+ + Phosphocholine | cytosol | 2.7.1.32 | 1423801_._4_._peg_._986 | -
CTP:ethanolamine-phosphate cytidylyltransferase | CTP + Phosphoethanolamine <=> PPi + CDPethanolamine | cytosol | 2.7.7.14 | 1423801_._4_._peg_._2436 | -
sn-Glycero-3-phosphoethanolamine glycerophosphohydrolase | H2O + Glycerophosphoethanolamine => H+ + Glycerol-3-phosphate + Aminoethanol | cytosol | 3.1.4.2, 3.1.4.46 | 1423801_._4_._peg_._1192 | -
ethanolamine ammonia-lyase (acetaldehyde-forming) | Aminoethanol => NH3 + Acetaldehyde | cytosol | 4.3.1.7 | 1423801_._4_._peg_._1564 | -

Subsystem: Glycerophospholipid metabolism